A KEGG organism pathway
Organism: Klebsiella aerogenes EA1509E (Prokaryotes > Bacteria > Enterobacteria > Klebsiella)
Projected from a reference pathway through KEGG orthologs, so not all of it need apply to this organism.

[Reactions]
* Malonyl-CoA + Acyl-carrier protein => Malonyl-[acyl-carrier protein]. Malonyl-CoA + Acyl-carrier protein <=> CoA + Malonyl-[acyl-carrier protein] (R01626, EC 2.3.1.39). Catalysed by [acyl-carrier-protein] S-malonyltransferase: CCG30649, CCG31440.
* Apo-[acyl-carrier protein] => Acyl-carrier protein. CoA + Apo-[acyl-carrier protein] <=> Adenosine 3',5'-bisphosphate + Acyl-carrier protein (R01625, EC 2.7.8.7). Catalysed by holo-[acyl-carrier protein] synthase: CCG33941; enterobactin synthetase component D / holo-[acyl-carrier protein] synthase: CCG29322.

The pathway described above: Mycolic acid biosynthesis - Klebsiella aerogenes EA1509E
KEGG pathway ear00074
Class: Metabolism > Lipid metabolism
